AUG25_reduced_model_CF_ZeLa_P4_Bio147 (LewisLabUCSD/iCHO3K): LYSINE METABOLISM
Organism: an organism or community that the file does not name
21 reactions and 49 genes.

1. Delta-1-Piperideine-6-carboxylate dehydrogenase
   h2o + NAD+ + 2,3,4,5-tetrahydropyridine-2-carboxylate <-> 2 H+ + NADH + l 2 aminoadipate 6 semialdehyde c6h11no3  (cytosol)
   Genes: Aldh7a1

2. AAPSAS
   H+ + h2o + 2,3,4,5-tetrahydropyridine-2-carboxylate <-> l 2 aminoadipate 6 semialdehyde c6h11no3  (cytosol)
   Genes: Aldh7a1

3. L-2-Aminoadipate-6-semialdehyde:NAD+ 6-oxidoreductase Lysine degradation EC:1.2.1.31
   h2o + NAD+ + l 2 aminoadipate 6 semialdehyde c6h11no3 <-> 2 H+ + NADH + l 2 aminoadipate c6h10no4  (cytosol)
   Genes: Aldh7a1

4. L-2-aminoadipate shuttle (cytosol/mitochondria)
   2-oxoglutarate [mitochondrion] + l 2 aminoadipate c6h10no4 [cytosol] <-> 2-oxoglutarate [cytosol] + l 2 aminoadipate c6h10no4 [mitochondrion]
   Genes: Slc25a21

5. 2-aminoadipate transaminase, EC 2.6.1.39
   2-oxoglutarate + l 2 aminoadipate c6h10no4 <-> l-glutamate(1-) + 2 oxoadipate c6h6o5  (mitochondrion)
   Genes: Aadat

6. 2-Oxoadipate:lipoamde 2-oxidoreductase(decarboxylating and acceptor-succinylating) (mitochondria), EC 1.2.1.52, 1.2.4.2, 1.8.1.4
   CoA + NAD+ + 2 oxoadipate c6h6o5 -> NADH + co2 + glutaryl coenzyme a  (mitochondrion)
   Genes: (Ogdh and Dlst and Dld) or (Ogdhl and Dlst and Dld) or (Dhtkd1 and Dlst and Dld)

7. N6-(L-1,3-Dicarboxypropyl)-L-lysine:NAD+ oxidoreductase; N6-(L-1,3-Dicarboxypropyl)-L-lysine:NAD+ oxidoreductase (L-glutamate-forming) Lysine degradation EC:1.5.1.9
   h2o + NAD+ + l-saccharopinate(1-) <-> H+ + l-glutamate(1-) + NADH + l 2 aminoadipate 6 semialdehyde c6h11no3  (mitochondrion)
   Genes: Sccpdh or Aass

8. L-aminoadipate-semialdehyde dehydrogenase (NADH), mitochondrial, EC 1.2.1.31
   h2o + NAD+ + l 2 aminoadipate 6 semialdehyde c6h11no3 -> 2 H+ + NADH + l 2 aminoadipate c6h10no4  (mitochondrion)
   Genes: Aldh7a1

9. 4-Trimethylammoniobutanoate,2-oxoglutarate:oxygen oxidoreductase (3-hydroxylating), EC 1.14.11.1
   o2 + 2-oxoglutarate + 4-trimethylammoniobutanoate -> co2 + succinate + l-carnitine  (cytosol)
   Genes: Bbox1

10. Protein Lysine, 2-Oxoglutarate:Oxygen Oxidoreductase (5-Hydroxylating)
   H+ + o2 + 2-oxoglutarate + peptidyl-l-lysine -> h2o + co2 + succinate + 5-Hydroxylysine  (cytosol)
   Genes: Plod1 or Plod3 or Plod2 or Cercam

11. hydroxylysine kinase, EC 2.7.1.81
   gtp c10h12n5o14p3 + 5-Hydroxylysine -> gdp c10h12n5o11p2 + 5-phosphonooxy-l-lysine  (cytosol)
   Genes: Hykk

12. 5-phosphonooxy-L-lysine phosphate-lyase, EC 4, 4.2.3.134
   h2o + 5-phosphonooxy-l-lysine -> ammonium + phosphate + l 2 aminoadipate 6 semialdehyde c6h11no3  (cytosol)
   Genes: Phykpl

13. trimethyllysine dioxygenase, EC 1.14.11.8
   o2 + 2-oxoglutarate + n6,n6,n6-trimethyl-l-lysine -> co2 + succinate + 3-hydroxy-n6,n6,n6-trimethyl-l-lysine  (cytosol)
   Genes: Tmlhe

14. glycine hydroxymethyltransferase, EC 4.1.2.-
   H+ + 3-hydroxy-n6,n6,n6-trimethyl-l-lysine -> glycine + 4-trimethylammoniobutanal  (cytosol)
   Genes: Shmt1

15. 4-trimethylaminobutyraldehyde dehydrogenase, EC 1.2.1.47
   h2o + NAD+ + 4-trimethylammoniobutanal -> 2 H+ + NADH + 4-trimethylammoniobutanoate  (cytosol)
   Genes: Aldh9a1

16. HMR 6975
   s-adenosyl-l-methionine + peptidyl-l-lysine -> s-adenosyl-l-homocysteine + protein n6-methyl-l-lysine  (cytosol)
   Genes: Kmt2e or Kmt2c or Setd1a or Suv39h1 or Dot1l or Kmt2b or Nsd2 or Kmt5b or Ash1l or Kmt2a or Kmt5c or Setdb2 or Setd1b or Setdb1 or Setd7 or Nsd3 or Suv39h2 or Nsd1 or Kmt2d or Ehmt1 or Setd2 or Kmt5a or Smyd3 or Ehmt2

17. S-Adenosyl-L-Methionine:Cytochrome-C-L-Lysine N6-Methyltransferase
   s-adenosyl-l-methionine + protein n6-methyl-l-lysine -> s-adenosyl-l-homocysteine + protein n6,n6-dimethyl-l-lysine  (cytosol)
   Genes: Kmt2e or Kmt2c or Setd1a or Suv39h1 or Dot1l or Kmt2b or Nsd2 or Kmt5b or Ash1l or Kmt2a or Kmt5c or Setdb2 or Setd1b or Setdb1 or Setd7 or Nsd3 or Suv39h2 or Nsd1 or Kmt2d or Ehmt1 or Setd2 or Kmt5a or Smyd3 or Ehmt2

18. S-Adenosyl-L-Methionine:Cytochrome-C-L-Lysine N6-Methyltransferase
   s-adenosyl-l-methionine + protein n6,n6-dimethyl-l-lysine -> s-adenosyl-l-homocysteine + protein n6,n6,n6-trimethyl-l-lysine  (cytosol)
   Genes: Kmt2e or Kmt2c or Setd1a or Suv39h1 or Dot1l or Kmt2b or Nsd2 or Kmt5b or Ash1l or Kmt2a or Kmt5c or Setdb2 or Setd1b or Setdb1 or Setd7 or Nsd3 or Suv39h2 or Nsd1 or Kmt2d or Ehmt1 or Setd2 or Kmt5a or Smyd3 or Ehmt2

19. Signal Peptidase I
   h2o + protein n6,n6,n6-trimethyl-l-lysine -> H+ + n6,n6,n6-trimethyl-l-lysine  (cytosol)
   Genes: Spcs1 or Spcs2 or LOC100766720 or Sec11a or Sec11c

20. saccharopine dehydrogenase (NADP, L-lysine forming), mitochondrial, EC 1.5.1.8
   H+ + 2-oxoglutarate + NADPH + l-lysinium(1+) -> h2o + NADP+ + l-saccharopinate(1-)  (mitochondrion)
   Genes: Aass

21. saccharopine dehydrogenase (NAD, L-glutamate forming), mitochondrial, EC 1.5.1.10, 1.5.1.9
   h2o + NADP+ + l-saccharopinate(1-) -> H+ + l-glutamate(1-) + NADPH + l 2 aminoadipate 6 semialdehyde c6h11no3  (mitochondrion)
   Genes: Sccpdh or Aass

Genes: Aldh7a1, Slc25a21, Ogdh, Dlst, Dld, Ogdhl, Dhtkd1, Phykpl, Bbox1, Shmt1, Kmt2e, Kmt2c, Setd1a, Suv39h1, Dot1l, Kmt2b, Nsd2, Kmt5b, Ash1l, Kmt2a, Kmt5c, Setdb2, Setd1b, Setdb1, Setd7, Nsd3, Suv39h2, Nsd1, Kmt2d, Ehmt1, Setd2, Kmt5a, Smyd3, Ehmt2, Spcs1, Spcs2, LOC100766720, Sec11a, Sec11c, Plod1, Plod3, Plod2, Cercam, Hykk, Aadat, Sccpdh, Aass, Aldh9a1, Tmlhe